Cardiolipin Biosynthesis CL(18:1(11Z)/20:4(5Z,8Z,11Z,14Z)/18:2(9Z,12Z)/20:4(5Z,8Z,11Z,14Z)) (SMP0078930, PW079946)

Organism: Bos taurus
Category: Metabolic

Description:
Cardiolipin (CL) is an important component of the inner mitochondrial membrane where it constitutes about 20% of the total lipid composition. It is essential for the optimal function of numerous enzymes that are involved in mitochondrial energy metabolism. (Wikipedia) Cardiolipin biosynthesis occurs mainly in the mitochondria, but there also exists an alternative synthesis route for CDP-diacylglycerol that takes place in the endoplasmic reticulum. This second route may supplement this pathway. All membrane-localized enzymes are coloured dark green in the image. First, dihydroxyacetone phosphate (or glycerone phosphate) from glycolysis is used by the cytosolic enzyme glycerol-3-phosphate dehydrogenase [NAD(+)] to synthesize sn-glycerol 3-phosphate. Second, the mitochondrial outer membrane enzyme glycerol-3-phosphate acyltransferase esterifies an acyl-group to the sn-1 position of sn-glycerol 3-phosphate to form 1-acyl-sn-glycerol 3-phosphate (lysophosphatidic acid or LPA). Third, the enzyme 1-acyl-sn-glycerol-3-phosphate acyltransferase converts LPA into phosphatidic acid (PA or 1,2-diacyl-sn-glycerol 3-phosphate) by esterifying an acyl-group to the sn-2 position of the glycerol backbone. PA is then transferred to the inner mitochondrial membrane to continue cardiolipin synthesis. Fourth, magnesium-dependent phosphatidate cytidylyltransferase catalyzes the conversion of PA into CDP-diacylglycerol. Fifth, CDP-diacylglycerol--glycerol-3-phosphate 3-phosphatidyltransferase synthesizes phosphatidylglycerophosphate (PGP). Sixth, phosphatidylglycerophosphatase and protein-tyrosine phosphatase dephosphorylates PGP to form phosphatidylglycerol (PG). Last, cardiolipin synthase catalyzes the synthesis of cardiolipin by transferring a phosphatidyl group from a second CDP-diacylglycerol to PG. It requires a divalent metal cation cofactor.

Steps:
1. NADH + Dihydroxyacetone phosphate + Hydrogen Ion => NAD + Glycerol 3-phosphate; enzyme: Glycerol-3-phosphate dehydrogenase [NAD(+)], cytoplasmic (GPD1)
2. Glycerol 3-phosphate + cis-Vaccenoyl-CoA => Coenzyme A + LPA(18:1(11Z)/0:0); enzyme: Dihydroxyacetone phosphate acyltransferase (GNPAT)
3. Arachidonyl-CoA + LPA(18:1(11Z)/0:0) => Coenzyme A + PA(18:1(11Z)/20:4(5Z,8Z,11Z,14Z)); enzyme: 1-acyl-sn-glycerol-3-phosphate acyltransferase delta (AGPAT4)
4. Transport: PA(18:1(11Z)/20:4(5Z,8Z,11Z,14Z)) [Mitochondrial Outer Membrane] => PA(18:1(11Z)/20:4(5Z,8Z,11Z,14Z)) [Mitochondrial Inner Membrane]
5. Cytidine triphosphate + PA(18:1(11Z)/20:4(5Z,8Z,11Z,14Z)) => CDP-DG(18:1(11Z)/20:4(5Z,8Z,11Z,14Z)) + Pyrophosphate; enzyme: Phosphatidate cytidylyltransferase 2 (CDS2); EC 2.7.7.41
6. CDP-DG(18:1(11Z)/20:4(5Z,8Z,11Z,14Z)) + Glycerol 3-phosphate => Cytidine monophosphate + PGP(18:1(11Z)/20:4(5Z,8Z,11Z,14Z)); enzyme: CDP-diacylglycerol--glycerol-3-phosphate 3-phosphatidyltransferase, mitochondrial (PGS1); EC 2.7.8.5
7. Water + PGP(18:1(11Z)/20:4(5Z,8Z,11Z,14Z)) => PG(18:1(11Z)/20:4(5Z,8Z,11Z,14Z)) + Phosphate; enzyme: Protein tyrosine phosphatase, mitochondrial 1 (PTPMT1)
8. PG(18:1(11Z)/20:4(5Z,8Z,11Z,14Z)) + CDP-DG(18:2(9Z,12Z)/20:4(5Z,8Z,11Z,14Z)) => Cytidine monophosphate + CL(18:1(11Z)/20:4(5Z,8Z,11Z,14Z)/18:2(9Z,12Z)/20:4(5Z,8Z,11Z,14Z)); enzyme: CRLS1 protein (CRLS1)

Linked pathways:
Glycolysis via Dihydroxyacetone phosphate

Proteins:
Glycerol-3-phosphate dehydrogenase [NAD(+)], cytoplasmic (GPD1, Q5EA88); Phosphatidate cytidylyltransferase 2 (CDS2, A0JNC1); Dihydroxyacetone phosphate acyltransferase (GNPAT, A4IF87); CDP-diacylglycerol--glycerol-3-phosphate 3-phosphatidyltransferase, mitochondrial (PGS1, Q2KJ28); CRLS1 protein (CRLS1, A5PJS7); Protein tyrosine phosphatase, mitochondrial 1 (PTPMT1, Q2NKZ7); 1-acyl-sn-glycerol-3-phosphate acyltransferase delta (AGPAT4, Q5E9R2)

Metabolites:
Arachidonyl-CoA; CDP-DG(18:1(11Z)/20:4(5Z,8Z,11Z,14Z)); CDP-DG(18:2(9Z,12Z)/20:4(5Z,8Z,11Z,14Z)); CL(18:1(11Z)/20:4(5Z,8Z,11Z,14Z)/18:2(9Z,12Z)/20:4(5Z,8Z,11Z,14Z)); Coenzyme A; Cytidine monophosphate; Cytidine triphosphate; Dihydroxyacetone phosphate; Glycerol 3-phosphate; Hydrogen Ion; LPA(18:1(11Z)/0:0); NAD; NADH; PA(18:1(11Z)/20:4(5Z,8Z,11Z,14Z)); PG(18:1(11Z)/20:4(5Z,8Z,11Z,14Z)); PGP(18:1(11Z)/20:4(5Z,8Z,11Z,14Z)); Phosphate; Pyrophosphate; Water; cis-Vaccenoyl-CoA